Tyrosine metabolism in Acinetobacter baumannii strain 557600.4
Subsystem of iCN718 strain model 557600.4, a genome-scale metabolic model of Acinetobacter baumannii strain 557600.4. It holds 17 reactions and 40 genes.

- 5-Carboxymethyl-2-hydroxymuconate => 5-Carboxy-2-oxohept-3-enedioate in the cytosol. 5 carboxymethyl 2 hydroxymuconate delta isomerase (EC 5.3.3.10), encoded by ABAYE1465.
- 4 Maleylacetoacetate C8H6O6 => 4 Fumarylacetoacetate C8H6O6 in the cytosol. Maleylacetoacetate isomerase (EC 5.2.1.2), encoded by ABAYE0067.
- 4 Fumarylacetoacetate C8H6O6 + H2O <=> Acetoacetate + Fumarate + H+ in the cytosol. Fumarylacetoacetase (EC 3.7.1.2), encoded by ABAYE0068.
- 3,4-Dihydroxymandelaldehyde + H+ + Nicotinamide adenine dinucleotide - reduced <=> 3,4-Dihydroxyphenylethyleneglycol + Nicotinamide adenine dinucleotide in the cytosol. 3,4-Dihydroxyphenylethyleneglycol NAD+ oxidoreductase (EC 1.1.1.1), encoded by ABAYE0763 or ABAYE1463 or ABAYE1522 or ABAYE1861 or p2ABAYE0004 or p3ABAYE0020 or p3ABAYE0024.
- 2-Oxoglutarate + L-Tyrosine <=> 3-(4-Hydroxyphenyl)pyruvate + L-Glutamate in the cytosol. Tyrosine transaminase (EC 2.6.1.1, 2.6.1.5, 2.6.1.57), encoded by ABAYE3130 or ABAYE3795 or ABAYE0951.
- 3-(4-Hydroxyphenyl)pyruvate + O2 => CO2 + Homogentisate in the cytosol. 4 Hydroxyphenylpyruvateoxygen oxidoreductase (EC 1.13.11.27), encoded by ABAYE0064.
- Homogentisate + Nicotinamide adenine dinucleotide phosphate - reduced + O2 <=> CO2 + Genald + Nicotinamide adenine dinucleotide phosphate in the cytosol. HGENT, no gene assigned.
- Nicotinamide adenine dinucleotide - reduced + O2 + Tyramine <=> Dopamine + Nicotinamide adenine dinucleotide in the cytosol. FBFM2, encoded by ABAYE0129 or ABAYE0435 or ABAYE2606 or ABAYE2614.
- Dopamine + O2 <=> 3,4-Dihydroxyphenylacetaldehyde + Hydrogen peroxide + Ammonium in the cytosol. CAOPT3, encoded by tynA.
- 2-L-Carboxy-2,3-dihydroindole-5,6-quinone + H+ <=> CO2 + Dopamine in the cytosol. DPCHR, encoded by ABAYE1027.
- CO2 + Dopamine <=> Dhi562 in the cytosol. DHI56, no gene assigned.
- 4-Hydroxyphenylacetaldehyde + Nicotinamide adenine dinucleotide phosphate - reduced + O2 <=> S)-4-Hydroxymandelonitrile + Nicotinamide adenine dinucleotide phosphate in the cytosol. FBFM3, encoded by ABAYE0129 or ABAYE0435 or ABAYE2606 or ABAYE2614.
- H2O + H+ + 3-hydroxyphenylacetate + Nicotinamide adenine dinucleotide - reduced + O2 <=> 3-4-Dihydroxyphenylacetate + Nicotinamide adenine dinucleotide in the cytosol. FLAVO2, encoded by ABAYE3078.
- 4-Hydroxyphenylacetate + H+ + Nicotinamide adenine dinucleotide - reduced + O2 <=> 3-4-Dihydroxyphenylacetate + H2O + Nicotinamide adenine dinucleotide in the cytosol. 4 hydroxyphenylacetate 3 monooxygenase nadh (EC 1.14.14.9), encoded by ABAYE3078.
- O2 + Tyramine <=> 4-Hydroxyphenylacetate + Hydrogen peroxide + Ammonium in the cytosol. CAOPT2, encoded by tynA.
- N-methyltyraminium + S-Adenosyl-L-methionine <=> Hordenine + S-Adenosyl-L-homocysteine in the cytosol. OMP, encoded by ABAYE0624 or ABAYE2481 or ABAYE2566 or ABAYE2771 or ABAYE2871.
- Glycine + 4 Hydroxyphenylacetyl CoA C29H42N7O18P3S <=> Coenzyme A + 4-Hydroxyphenylacetylglycine in the cytosol. BKCT, encoded by ABAYE0497 or ABAYE0625 or ABAYE1513 or ABAYE1675 or ABAYE1715 or ABAYE1811 or ABAYE2153 or ABAYE2367 or ABAYE2457 or ABAYE2483 or ABAYE3572 or ABAYE3588 or ABAYE3697 or ABAYE3807.

Genes: ABAYE1465, ABAYE0067, ABAYE0763, ABAYE1463, ABAYE1522, ABAYE1861, p2ABAYE0004, p3ABAYE0020, p3ABAYE0024, ABAYE3078, ABAYE3130, ABAYE3795, ABAYE0951, ABAYE0068, ABAYE0064, ABAYE0129, ABAYE0435, ABAYE2606, ABAYE2614, tynA, ABAYE0624, ABAYE2481, ABAYE2566, ABAYE2771, ABAYE2871, ABAYE0497, ABAYE0625, ABAYE1513, ABAYE1675, ABAYE1715, ABAYE1811, ABAYE2153, ABAYE2367, ABAYE2457, ABAYE2483, ABAYE3572, ABAYE3588, ABAYE3697, ABAYE3807, ABAYE1027